Path2Models BMID000000140923: Riboflavin metabolism
Organism: Mycobacterium tuberculosis (strain ATCC 25177 / H37Ra)
12 reactions and 14 genes.
The model assigns no subsystems; reactions are grouped by the KEGG pathway of their KEGG reaction, so a group may be only a fragment of its pathway. Arrows are two-way because the pipeline did not curate directions.

reaction | equation | compartment | EC | gene rule | PMID
ATP:FMN adenylyltransferase | H(+) + ATP + flavin mononucleotide <-> diphosphate(3-) + FAD | intracellular | 2.7.7.2 | MRA_2810 or MetaCyc_GJ8N_2909_MONOMER | -
GTP 7,8-8,9-dihydrolase (diphosphate-forming) | 3 H2O + GTP <-> 2 H(+) + diphosphate(3-) + formate + 2,5-diamino-4-hydroxy-6-(5-phosphonatoribosylamino)pyrimidine(3-) | intracellular | 3.5.4.25 | MRA_1424 or MRA_1950 or MetaCyc_GJ8N_1471_MONOMER | -
2,5-Diamino-6-hydroxy-4-(5-phosphoribosylamino)-pyrimidine 2-aminohydrolase | H(+) + H2O + 2,5-diamino-4-hydroxy-6-(5-phosphonatoribosylamino)pyrimidine(3-) <-> NH4(+) + 5-amino-6-(5-phospho-D-ribosylamino)uracil | intracellular | 3.5.4.26 | MRA_1418 or MetaCyc_GJ8N_1465_MONOMER | -
5-amino-6-(5-phosphoribitylamino)uracil:NADP+ 1'-oxidoreductase | H(+) + 5-amino-6-(5-phospho-D-ribosylamino)uracil + NADPH <-> 5-amino-6-(5-phospho-D-ribitylamino)uracil + NADP(+) | intracellular | 1.1.1.193 | MRA_1418 or MetaCyc_GJ8N_1465_MONOMER | -
R07280 | 5-amino-6-(D-ribitylamino)uracil + phosphate <-> 5-amino-6-(5-phospho-D-ribitylamino)uracil + H2O | intracellular | 3.1.3.- | - | -
D-ribulose 5-phosphate formate-lyase (L-3,4-dihydroxybutan-2-one 4-phosphate-forming) | H(+) + 1-deoxy-L-glycero-tetrulose 4-phosphate + formate <-> D-ribulose 5-phosphate(2-) | intracellular | 4.1.99.12 | MRA_1424 or MRA_1950 or MetaCyc_GJ8N_2015_MONOMER | -
riboflavin-5-phosphate phosphohydrolase (acid optimum) | H2O + flavin mononucleotide <-> riboflavin + phosphate | intracellular | 3.1.3.-, 3.1.3.2 | MRA_3351 | -
ATP:riboflavin 5'-phosphotransferase | H(+) + flavin mononucleotide + ADP <-> riboflavin + ATP | intracellular | 2.7.1.26 | MRA_2810 or MetaCyc_GJ8N_2909_MONOMER | -
6,7-Dimethyl-8-(1-D-ribityl)lumazine:6,7-dimethyl-8-(1-D-ribityl)lumazine 2,3-butanediyltransferase | H(+) + riboflavin + 5-amino-6-(D-ribitylamino)uracil <-> H(+) + 2 6,7-dimethyl-8-(1-D-ribityl)lumazine | intracellular | 2.5.1.9 | MRA_1421 or MetaCyc_GJ8N_1468_MONOMER | -
5-amino-6-(D-ribitylamino)uracil butanedionetransferase | H(+) + 6,7-dimethyl-8-(1-D-ribityl)lumazine + 2 H2O + phosphate <-> H(+) + 1-deoxy-L-glycero-tetrulose 4-phosphate + 5-amino-6-(D-ribitylamino)uracil | intracellular | 2.5.1.78, 2.5.1.9 | MRA_1425 or MetaCyc_GJ8N_1472_MONOMER | -
CTP:riboflavin 5'-phosphotransferase | H(+) + CDP + flavin mononucleotide <-> riboflavin + CTP(3-) | intracellular | 2.7.1.161 | MRA_2810 | -
R09083 | 5,6-dimethylbenzimidazole + H2O + D-erythrose 4-phosphate(2-) <-> FMNH2 + dioxygen | intracellular | 1.14.99.40 | MRA_0315 | -